One subsystem of Lactobacillus rhamnosus strain Lrh42 (Tjmoutinho/Lactobacillus), a genome-scale metabolic model of Lacticaseibacillus rhamnosus: 6 reactions and 1 gene.
The model file names no subsystems; reactions are grouped by the subsystem or pathway that their identifiers have in BiGG, VMH, KEGG or MetaCyc, so a group may be only a fragment of its pathway.

- 4-Coumaroyl-CoA + Pelargonin ⇌ CoA + Pelargonidin 3-O-beta-D-glucoside 5-O-(6-coumaroyl-beta-D-glucoside) in the cytosol. hydroxycinnamoyl-CoA:anthocyanidin 3,5-diglucoside 5-O-glucoside-6'''-O-hydroxycinnamoyltransferase (EC 2.3.1.153), encoded by 47715_._172_._peg_._2167.
- Caffeoyl-CoA + Cyanin ⇌ CoA + Cyanidin 3-glucoside 5-caffeoylglucoside in the cytosol. hydroxycinnamoyl-CoA:anthocyanidin 3,5-diglucoside 5-O-glucoside-6'''-O-hydroxycinnamoyltransferase (EC 2.3.1.153), encoded by 47715_._172_._peg_._2167.
- Caffeoyl-CoA + Delphin ⇌ CoA + Delphinidin 3-glucoside 5-caffoyl-glucoside in the cytosol. hydroxycinnamoyl-CoA:anthocyanidin 3,5-diglucoside 5-O-glucoside-6'''-O-hydroxycinnamoyltransferase (EC 2.3.1.153), encoded by 47715_._172_._peg_._2167.
- 4-Coumaroyl-CoA + Delphin ⇌ CoA + Delphinidin 3-O-beta-D-glucoside 5-O-(6-coumaroyl-beta-D-glucoside) in the cytosol. hydroxycinnamoyl-CoA:anthocyanidin 3,5-diglucoside 5-O-glucoside-6'''-O-hydroxycinnamoyltransferase (EC 2.3.1.153), encoded by 47715_._172_._peg_._2167.
- Caffeoyl-CoA + Pelargonin ⇌ CoA + Pelargonidin 3-glucoside 5-caffeoylglucoside in the cytosol. hydroxycinnamoyl-CoA:anthocyanidin 3,5-diglucoside 5-O-glucoside-6'''-O-hydroxycinnamoyltransferase (EC 2.3.1.153), encoded by 47715_._172_._peg_._2167.
- 4-Coumaroyl-CoA + Cyanin ⇌ CoA + Cyanidin 3-O-beta-D-glucoside 5-O-(6-coumaroyl-beta-D-glucoside) in the cytosol. hydroxycinnamoyl-CoA:anthocyanidin 3,5-diglucoside 5-O-glucoside-6'''-O-hydroxycinnamoyltransferase (EC 2.3.1.153), encoded by 47715_._172_._peg_._2167.

Subsystem: Anthocyanin biosynthesis